Latilactobacillus_curvatus_ELA204093_testmultiplegenomes (TheMEMOLab/SalmonMicrobialGenomeAtlas_SMGA): Ubiquinone and other terpenoid-quinone biosynthesis
Organism: Latilactobacillus curvatus
11 reactions and 1 gene.
The model file names no subsystems; reactions are grouped by the subsystem or pathway that their identifiers have in BiGG, VMH, KEGG or MetaCyc, so a group may be only a fragment of its pathway.

1. L tyrosine 2 oxoglutarate aminotransferase (R_rxn00527), EC 2.6.1.1, 2.6.1.5, 2.6.1.57
   2-Oxoglutarate + L-Tyrosine ⇌ L-Glutamate + 3-(4-Hydroxyphenyl)pyruvate  (cytosol)
   Genes: Latilactobacillus_curvatus_ELA204093__testmultiplegenomes.RAST.CDS.1717

2. chorismate hydroxymutase (R_rxn01258), EC 5.4.4.2, 5.4.99.6
   Chorismate → Isochorismate  (cytosol)
   Genes: unknown gene

3. 1R 6R 6 hydroxy 2 succinylcyclohexa 2 4 diene 1 carboxylate hydrolyase 2 succinylbenzoate forming (R_rxn02832), EC 4.2.1.113
   2-Succinyl-6-hydroxy-2,4-cyclohexadiene-1-carboxylate → H2O + O-Succinylbenzoate  (cytosol)
   Genes: unknown gene

4. O Succinylbenzoate CoA ligase AMP forming (R_rxn02831), EC 6.2.1.26
   ATP + CoA + O-Succinylbenzoate → H+ + Diphosphate + AMP + O-Succinylbenzoyl-CoA  (cytosol)
   Genes: unknown gene

5. S adenosyl L methionine 3 all trans octaprenylbenzene 1 2 diol 2 O methyltransferase (R_rxn03395), EC 2.1.1.222
   S-Adenosyl-L-methionine + 2-Octaprenyl-6-hydroxyphenol → H+ + S-Adenosyl-L-homocysteine + 2-Octaprenyl-6-methoxyphenol  (cytosol)
   Genes: unknown gene

6. R04989 (R_rxn03396), EC 1.14.13.-
   O2 + NADPH + 2-Octaprenyl-6-methoxyphenol → H2O + H+ + NADP+ + 2-Octaprenyl-6-methoxy-1,4-benzoquinone  (cytosol)
   Genes: unknown gene

7. R_rxn03397, EC 2.1.1.201
   S-Adenosyl-L-methionine + 2-Octaprenyl-6-methoxy-1,4-benzoquinone → H+ + S-Adenosyl-L-homocysteine + 2-Octaprenyl-3-methyl-6-methoxy-1,4-benzoquinone  (cytosol)
   Genes: unknown gene

8. 2 Octaprenyl 3 methyl 6 methoxy 1 4 benzoquinone NADPH2 oxygen oxidoreductase (R_rxn04139), EC 1.14.13.-
   H+ + O2 + NADPH + 2-Octaprenyl-3-methyl-6-methoxy-1,4-benzoquinone → H2O + NADP+ + ocmhmxbq  (cytosol)
   Genes: unknown gene

9. R05614 (R_rxn11946), EC 2.1.1.64
   S-Adenosyl-L-methionine + ocmhmxbq → H+ + S-Adenosyl-L-homocysteine + Ubiquinone-8  (cytosol)
   Genes: unknown gene

10. all trans octaprenyl diphosphate 4 hydroxybenzoate 3 octaprenyltransferase (R_rxn03893), EC 2.5.1.-, 2.5.1.39
   All-trans-Octaprenyl diphosphate + 4-Hydroxybenzoate → H+ + Diphosphate + 3-Octaprenyl-4-hydroxybenzoate  (cytosol)
   Genes: unknown gene

11. 3 octaprenyl 4 hydroxybenzoate carboxy lyase (R_rxn03393), EC 4.1.1.-
   H+ + 3-Octaprenyl-4-hydroxybenzoate → CO2 + 2-Octaprenylphenol  (cytosol)
   Genes: unknown gene